One subsystem of AGORA2 Enterococcus faecalis 7330948 5, a genome-scale metabolic model of Enterococcus faecalis 7330948 5, version 2.01: 156 reactions and 21 genes.

1. 14-methyl-hexa-decanoyl-ACP[acyl-carrier-protein] transferase, EC 2.3.1.180
   14-methyl-hexa-decanoyl-ACP + Coenzyme A <-> acyl carrier protein + fa12coa,Anteiso-C17:0 CoA Anteisoheptadecanoyl-CoA  (cytosol)
   Genes: QA3_RS10450

2. 2-methylbutanoyl-CoA[acyl-carrier-protein] transferase, EC 2.3.1.180
   2-methylbutanoyl-CoA(4-) + acyl carrier protein <-> 2-methylbutanoyl-ACP,2-methylbutyryl-ACP + Coenzyme A  (cytosol)
   Genes: QA3_RS10450

3. 12-methyl-tetra-decanoyl-ACP[acyl-carrier-protein] transferase, EC 2.3.1.180
   12-methyl-tetra-decanoyl-ACP + Coenzyme A <-> acyl carrier protein + fa4coa,Anteiso-C15:0 CoA Anteisopentadecanoyl-CoA  (cytosol)
   Genes: QA3_RS10450

4. 2-methylpropionyl-CoA[acyl-carrier-protein] transferase, EC 2.3.1.180
   acyl carrier protein + isobutyryl-CoA(4-) <-> 2-methylpropionyl-ACP,isobutyryl-ACP + Coenzyme A  (cytosol)
   Genes: QA3_RS10450

5. 14-methyl-pentadecanoyl-ACP[acyl-carrier-protein] transferase, EC 2.3.1.180
   14-methyl-pentadecanoyl-ACP + Coenzyme A <-> acyl carrier protein + fa6coa,Iso-C16:0 CoA Isohexadecanoyl-CoA  (cytosol)
   Genes: QA3_RS10450

6. 15-methyl-hexa-decanoyl-ACP[acyl-carrier-protein] transferase, EC 2.3.1.180
   15-methyl-hexa-decanoyl-ACP + Coenzyme A <-> acyl carrier protein + fa11coa, Iso-C17:0 CoA Isoheptadecanoyl-CoA  (cytosol)
   Genes: QA3_RS10450

7. 13-methyl-tetra-decanoyl-ACP[acyl-carrier-protein] transferase, EC 2.3.1.180
   13-methyl-tetra-decanoyl-ACP + Coenzyme A <-> acyl carrier protein + fa3coa,Iso-C15:0 CoA Isopentadecanoyl-CoA  (cytosol)
   Genes: QA3_RS10450

8. 12-methyl-tridecanoyl-ACP[acyl-carrier-protein] transferase, EC 2.3.1.180
   12-methyl-tridecanoyl-ACP + Coenzyme A <-> acyl carrier protein + fa1coa,Iso-C14:0 CoA Isotetradecanoyl-CoA  (cytosol)
   Genes: QA3_RS10450

9. 3-methylbutanoyl-CoA[acyl-carrier-protein] transferase, EC 2.3.1.180
   acyl carrier protein + Isovaleryl-CoA <-> 3-methylbutanoyl-ACP,isovaleryl-ACP + Coenzyme A  (cytosol)
   Genes: QA3_RS10450

10. hexadecanoyl-ACP[acyl-carrier-protein] transferase, EC 2.3.1.180
   Coenzyme A + Palmitoyl-ACP (n-C16:0ACP) <-> acyl carrier protein + Palmitoyl-CoA (n-C16:0CoA)  (cytosol)
   Genes: QA3_RS10450

11. stearyl-ACP[acyl-carrier-protein] transferase, EC 2.3.1.180
   Coenzyme A + Octadecanoyl-ACP (n-C18:0ACP) <-> acyl carrier protein + Stearoyl-CoA (n-C18:0CoA)  (cytosol)
   Genes: QA3_RS10450

12. tetradecanoyl-ACP[acyl-carrier-protein] transferase, EC 2.3.1.180
   Coenzyme A + Myristoyl-ACP (n-C14:0ACP) <-> acyl carrier protein + Tetradecanoyl-CoA (n-C14:0CoA)  (cytosol)
   Genes: QA3_RS10450

13. myristoyl-1-acylglycerol-3-phosphate O-acyltransferase, EC 2.3.1.51
   1-tetradecanoyl-sn-glycerol 3-phosphate + Tetradecanoyl-CoA (n-C14:0CoA) -> Coenzyme A + 1,2-ditetradecanoyl-sn-glycerol 3-phosphate  (cytosol)
   Genes: QA3_RS09825

14. CDP-diacylglycerol synthetase (n-C14:0), EC 2.7.7.41
   CTP + proton + 1,2-ditetradecanoyl-sn-glycerol 3-phosphate -> CDP-1,2-ditetradecanoylglycerol + Diphosphate  (cytosol)
   Genes: QA3_RS09070

15. Phosphatidylglycerol synthase (n-C14:0), EC 2.7.8.5
   CDP-1,2-ditetradecanoylglycerol + Glycerol 3-phosphate -> CMP + proton + Phosphatidylglycerophosphate (ditetradecanoyl, n-C14:0)  (cytosol)
   Genes: QA3_RS14815

16. stearoyl-1-acylglycerol-3-phosphate O-acyltransferase, EC 2.3.1.51
   1-octadecanoyl-sn-glycerol 3-phosphate + Stearoyl-CoA (n-C18:0CoA) -> Coenzyme A + 1,2-dioctadecanoyl-sn-glycerol 3-phosphate  (cytosol)
   Genes: QA3_RS09825

17. CDP-diacylglycerol synthetase (n-C18:0), EC 2.7.7.41
   CTP + proton + 1,2-dioctadecanoyl-sn-glycerol 3-phosphate -> CDP-1,2-dioctadecanoylglycerol + Diphosphate  (cytosol)
   Genes: QA3_RS09070

18. Phosphatidylglycerol synthase (n-C18:0), EC 2.7.8.5
   CDP-1,2-dioctadecanoylglycerol + Glycerol 3-phosphate -> CMP + proton + Phosphatidylglycerophosphate (dioctadecanoyl, n-C18:0)  (cytosol)
   Genes: QA3_RS14815

19. phosphatidylglycerol phosphate phosphatase (n-C18:0), EC 3.1.3.27
   Water + Phosphatidylglycerophosphate (dioctadecanoyl, n-C18:0) -> Phosphatidylglycerol (dioctadecanoyl, n-C18:0) + hydrogenphosphate  (cytosol)

20. stearoyl-cardiolipin synthase, EC 2.7.8.-
   2 Phosphatidylglycerol (dioctadecanoyl, n-C18:0) <-> cardiolipin (tetraoctadecanoyl, n-C18:0) + Glycerol  (cytosol)
   Genes: QA3_RS05785 or QA3_RS12125

21. myristoyl-cardiolipin synthase, EC 2.7.8.-
   2 Phosphatidylglycerol (ditetradecanoyl, n-C14:0) <-> cardiolipin (tetratetradecanoyl, n-C14:0) + Glycerol  (cytosol)
   Genes: QA3_RS05785 or QA3_RS12125

22. palmitoyl-cardiolipin synthase, EC 2.7.8.-
   2 Phosphatidylglycerol (dihexadecanoyl, n-C16:0) <-> cardiolipin (tetrahexadecanoyl, n-C16:0) + Glycerol  (cytosol)
   Genes: QA3_RS12125 or QA3_RS05785

23. anteisopentadecanoyl-cardiolipin synthase, EC 2.7.8.-
   2 Phosphatidylglycerol (12-methyl-tetradecanoyl, anteiso-C15) <-> cardiolipin (12-methyl-tetradecanoyl, anteiso-C15) + Glycerol  (cytosol)
   Genes: QA3_RS05785 or QA3_RS12125

24. anteisoheptadecanoyl-cardiolipin synthase, EC 2.7.8.-
   2 Phosphatidylglycerol (14-methyl-hexadecanoyl, anteiso-C17) <-> cardiolipin (14-methyl-hexadecanoyl, anteiso-C17) + Glycerol  (cytosol)
   Genes: QA3_RS05785 or QA3_RS12125

25. isotetradecanoyl-cardiolipin synthase, EC 2.7.8.-
   2 Phosphatidylglycerol (12-methyltridecanoyl, iso-C14) <-> cardiolipin (12-methyl-tridecanoyl, iso-C14) + Glycerol  (cytosol)
   Genes: QA3_RS12125 or QA3_RS05785

26. isopentadecanoyl-cardiolipin synthase, EC 2.7.8.-
   2 Phosphatidylglycerol (13-methyltetradecanoyl, iso-C15) <-> cardiolipin (13-methyl-tetradecanoyl, iso-C15) + Glycerol  (cytosol)
   Genes: QA3_RS12125 or QA3_RS05785

27. isohexadecanoyl-cardiolipin synthase, EC 2.7.8.-
   2 Phosphatidylglycerol (14-methylpentadecanoyl, iso-C16) <-> cardiolipin (14-methyl-pentadecanoyl, iso-C16) + Glycerol  (cytosol)
   Genes: QA3_RS12125 or QA3_RS05785

28. isoheptadecanoyl-cardiolipin synthase, EC 2.7.8.-
   2 Phosphatidylglycerol (15-methyl-hexadecanoyl, iso-C17) <-> cardiolipin (15-methyl-hexadecanoyl, iso-C17) + Glycerol  (cytosol)
   Genes: QA3_RS12125 or QA3_RS05785

29. Glycerol dehydrogenase, EC 1.1.1.6
   Glycerol + Nicotinamide adenine dinucleotide -> glycerone + proton + Nicotinamide adenine dinucleotide - reduced  (cytosol)
   Genes: QA3_RS13350 or QA3_RS14840 or QA3_RS04905

30. Glycerol Kinase, EC 2.7.1.30
   ATP + Glycerol -> ADP + Glycerol 3-phosphate + proton  (cytosol)
   Genes: QA3_RS07155

31. glycerol-3-phosphate acyltransferase (C12:0), EC 2.3.1.15
   Dodecanoyl-ACP (n-C12:0ACP) + Glycerol 3-phosphate -> 1-acyl-sn-glycerol 3-phosphate(2-) + acyl carrier protein  (cytosol)
   Genes: unknown gene and QA3_RS14995

32. 1-tetradecanoyl-sn-glycerol 3-phosphate O-acyltransferase (n-C12:0), EC 2.3.1.51
   1-acyl-sn-glycerol 3-phosphate(2-) + Dodecanoyl-ACP (n-C12:0ACP) -> acyl carrier protein + 1,2-didodecanoyl-sn-glycerol 3-phosphate  (cytosol)
   Genes: QA3_RS09825

33. CDP-diacylglycerol synthetase (n-C12:0), EC 2.7.7.41
   CTP + proton + 1,2-didodecanoyl-sn-glycerol 3-phosphate -> CDP-1,2-didodecanoylglycerol + Diphosphate  (cytosol)
   Genes: QA3_RS09070

34. Phosphatidylglycerol synthase (n-C12:0), EC 2.7.8.5
   CDP-1,2-didodecanoylglycerol + Glycerol 3-phosphate -> CMP + proton + Phosphatidylglycerophosphate (didodecanoyl, n-C12:0)  (cytosol)
   Genes: QA3_RS14815

35. Lysophospholipase L1 (2-acylglycerophosphotidate, n-C12:0), EC 3.1.1.5
   1-acyl-sn-glycerol 3-phosphate(2-) + Water -> laurate + Glycerol 3-phosphate + proton  (cytosol)
   Genes: QA3_RS16610

36. glycerol-3-phosphate acyltransferase (C14:0), EC 2.3.1.15
   Glycerol 3-phosphate + Myristoyl-ACP (n-C14:0ACP) -> 1-tetradecanoyl-sn-glycerol 3-phosphate + acyl carrier protein  (cytosol)
   Genes: QA3_RS14995 and unknown gene

37. 1-tetradecanoyl-sn-glycerol 3-phosphate O-acyltransferase (n-C14:0), EC 2.3.1.51
   1-tetradecanoyl-sn-glycerol 3-phosphate + Myristoyl-ACP (n-C14:0ACP) -> acyl carrier protein + 1,2-ditetradecanoyl-sn-glycerol 3-phosphate  (cytosol)
   Genes: QA3_RS09825

38. Lysophospholipase L1 (2-acylglycerophosphotidate, n-C14:0), EC 3.1.1.5
   1-tetradecanoyl-sn-glycerol 3-phosphate + Water -> Glycerol 3-phosphate + proton + tetradecanoate (n-C14:0)  (cytosol)
   Genes: QA3_RS16610

39. glycerol-3-phosphate acyltransferase (C14:1), EC 2.3.1.15
   Glycerol 3-phosphate + cis-tetradec-7-enoyl-[acyl-carrier protein] (n-C14:1) -> 1-tetradec-7-enoyl-sn-glycerol 3-phosphate + acyl carrier protein  (cytosol)
   Genes: QA3_RS14995 and unknown gene

40. 1-tetradec-7-enoyl-sn-glycerol 3-phosphate O-acyltransferase (n-C14:1), EC 2.3.1.51
   1-tetradec-7-enoyl-sn-glycerol 3-phosphate + cis-tetradec-7-enoyl-[acyl-carrier protein] (n-C14:1) -> acyl carrier protein + 1,2-ditetradec-7-enoyl-sn-glycerol 3-phosphate  (cytosol)
   Genes: QA3_RS09825

41. CDP-diacylglycerol synthetase (n-C14:1), EC 2.7.7.41
   CTP + proton + 1,2-ditetradec-7-enoyl-sn-glycerol 3-phosphate -> CDP-1,2-ditetradec-7-enoylglycerol + Diphosphate  (cytosol)
   Genes: QA3_RS09070

42. Phosphatidylglycerol synthase (n-C14:1), EC 2.7.8.5
   CDP-1,2-ditetradec-7-enoylglycerol + Glycerol 3-phosphate -> CMP + proton + Phosphatidylglycerophosphate (ditetradec-7-enoyl, n-C14:1)  (cytosol)
   Genes: QA3_RS14815

43. Lysophospholipase L1 (2-acylglycerophosphotidate, n-C14:1), EC 3.1.1.5
   1-tetradec-7-enoyl-sn-glycerol 3-phosphate + Water -> Glycerol 3-phosphate + proton + tetradecenoate (n-C14:1)  (cytosol)
   Genes: QA3_RS16610

44. glycerol-3-phosphate acyltransferase (C16:0), EC 2.3.1.15
   Glycerol 3-phosphate + Palmitoyl-ACP (n-C16:0ACP) -> 1-hexadecanoyl-sn-glycerol 3-phosphate + acyl carrier protein  (cytosol)
   Genes: unknown gene and QA3_RS14995

45. palmitoyl-1-acylglycerol-3-phosphate O-acyltransferase, EC 2.3.1.51
   1-hexadecanoyl-sn-glycerol 3-phosphate + Palmitoyl-CoA (n-C16:0CoA) -> Coenzyme A + 1,2-dihexadecanoyl-sn-glycerol 3-phosphate  (cytosol)
   Genes: QA3_RS09825

46. CDP-diacylglycerol synthetase (n-C16:0), EC 2.7.7.41
   CTP + proton + 1,2-dihexadecanoyl-sn-glycerol 3-phosphate -> CDP-1,2-dihexadecanoylglycerol + Diphosphate  (cytosol)
   Genes: QA3_RS09070

47. Phosphatidylglycerol synthase (n-C16:0), EC 2.7.8.5
   CDP-1,2-dihexadecanoylglycerol + Glycerol 3-phosphate -> CMP + proton + Phosphatidylglycerophosphate (dihexadecanoyl, n-C16:0)  (cytosol)
   Genes: QA3_RS14815

48. 1-hexadecanoyl-sn-glycerol 3-phosphate O-acyltransferase (n-C16:0), EC 2.3.1.51
   1-hexadecanoyl-sn-glycerol 3-phosphate + Palmitoyl-ACP (n-C16:0ACP) -> acyl carrier protein + 1,2-dihexadecanoyl-sn-glycerol 3-phosphate  (cytosol)
   Genes: QA3_RS09825

49. Lysophospholipase L1 (2-acylglycerophosphotidate, n-C16:0), EC 3.1.1.5
   1-hexadecanoyl-sn-glycerol 3-phosphate + Water -> Glycerol 3-phosphate + proton + Hexadecanoate (n-C16:0)  (cytosol)
   Genes: QA3_RS16610

50. glycerol-3-phosphate acyltransferase (C16:1), EC 2.3.1.15
   Glycerol 3-phosphate + cis-hexadec-9-enoyl-[acyl-carrier protein] (n-C16:1) -> 1-hexadec-9-enoyl-sn-glycerol 3-phosphate + acyl carrier protein  (cytosol)
   Genes: QA3_RS14995 and unknown gene

51. 1-hexadec-7-enoyl-sn-glycerol 3-phosphate O-acyltransferase (n-C16:1), EC 2.3.1.51
   1-hexadec-9-enoyl-sn-glycerol 3-phosphate + cis-hexadec-9-enoyl-[acyl-carrier protein] (n-C16:1) -> acyl carrier protein + 1,2-dihexadec-9-enoyl-sn-glycerol 3-phosphate  (cytosol)
   Genes: QA3_RS09825

52. CDP-diacylglycerol synthetase (n-C16:1), EC 2.7.7.41
   CTP + proton + 1,2-dihexadec-9-enoyl-sn-glycerol 3-phosphate -> CDP-1,2-dihexadec-9-enoylglycerol + Diphosphate  (cytosol)
   Genes: QA3_RS09070

53. Phosphatidylglycerol synthase (n-C16:1), EC 2.7.8.5
   CDP-1,2-dihexadec-9-enoylglycerol + Glycerol 3-phosphate -> CMP + proton + Phosphatidylglycerophosphate (dihexadec-9-enoyl, n-C16:1)  (cytosol)
   Genes: QA3_RS14815

54. Lysophospholipase L1 (2-acylglycerophosphotidate, n-C16:1), EC 3.1.1.5
   1-hexadec-9-enoyl-sn-glycerol 3-phosphate + Water -> Glycerol 3-phosphate + proton + Hexadecenoate (n-C16:1)  (cytosol)
   Genes: QA3_RS16610

55. glycerol-3-phosphate acyltransferase (C18:0), EC 2.3.1.15
   Glycerol 3-phosphate + Octadecanoyl-ACP (n-C18:0ACP) -> 1-octadecanoyl-sn-glycerol 3-phosphate + acyl carrier protein  (cytosol)
   Genes: QA3_RS14995 and unknown gene

56. 1-octadecanoyl-sn-glycerol 3-phosphate O-acyltransferase (n-C18:0), EC 2.3.1.51
   1-octadecanoyl-sn-glycerol 3-phosphate + Octadecanoyl-ACP (n-C18:0ACP) -> acyl carrier protein + 1,2-dioctadecanoyl-sn-glycerol 3-phosphate  (cytosol)
   Genes: QA3_RS09825

57. Phosphatidate phosphatase (n-C18:0), EC 3.1.3.4
   Water + 1,2-dioctadecanoyl-sn-glycerol 3-phosphate -> 1,2-Diacyl-sn-glycerol (dioctadecanoyl, n-C18:0) + hydrogenphosphate  (cytosol)

58. diacylglycerol kinase (n-C18:0), EC 2.7.1.107
   1,2-Diacyl-sn-glycerol (dioctadecanoyl, n-C18:0) + ATP -> ADP + proton + 1,2-dioctadecanoyl-sn-glycerol 3-phosphate  (cytosol)
   Genes: QA3_RS08690

59. Lysophospholipase L1 (2-acylglycerophosphotidate, n-C18:0), EC 3.1.1.5
   1-octadecanoyl-sn-glycerol 3-phosphate + Water -> Glycerol 3-phosphate + proton + octadecanoate (n-C18:0)  (cytosol)
   Genes: QA3_RS16610

60. glycerol-3-phosphate acyltransferase (C18:1), EC 2.3.1.15
   Glycerol 3-phosphate + cis-octadec-11-enoyl-[acyl-carrier protein] (n-C18:1) -> 1-octadec-11-enoyl-sn-glycerol 3-phosphate + acyl carrier protein  (cytosol)
   Genes: unknown gene and QA3_RS14995

61. 1-octadec-7-enoyl-sn-glycerol 3-phosphate O-acyltransferase (n-C18:1), EC 2.3.1.51
   1-octadec-11-enoyl-sn-glycerol 3-phosphate + cis-octadec-11-enoyl-[acyl-carrier protein] (n-C18:1) -> acyl carrier protein + 1,2-dioctadec-11-enoyl-sn-glycerol 3-phosphate  (cytosol)
   Genes: QA3_RS09825

62. CDP-diacylglycerol synthetase (n-C18:1), EC 2.7.7.41
   CTP + proton + 1,2-dioctadec-11-enoyl-sn-glycerol 3-phosphate -> CDP-1,2-dioctadec-11-enoylglycerol + Diphosphate  (cytosol)
   Genes: QA3_RS09070

63. Phosphatidylglycerol synthase (n-C18:1), EC 2.7.8.5
   CDP-1,2-dioctadec-11-enoylglycerol + Glycerol 3-phosphate -> CMP + proton + Phosphatidylglycerophosphate (dioctadec-11-enoyl, n-C18:1)  (cytosol)
   Genes: QA3_RS14815

64. Lysophospholipase L1 (2-acylglycerophosphotidate, n-C18:1), EC 3.1.1.5
   1-octadec-11-enoyl-sn-glycerol 3-phosphate + Water -> Glycerol 3-phosphate + proton + octadecenoate (n-C18:1)  (cytosol)
   Genes: QA3_RS16610

65. anteisopentadecanoyl-glycerol-3-phosphate O-acyltransferase, EC 2.3.1.15
   fa4coa,Anteiso-C15:0 CoA Anteisopentadecanoyl-CoA + Glycerol 3-phosphate + proton -> 1-anteisopentadecanoyl-sn-glycerol 3-phosphate (12-methyl-tetradecanoyl, anteiso-C15) + Coenzyme A  (cytosol)
   Genes: QA3_RS14995 and unknown gene

66. anteisopentadecanoyl-1-acylglycerol-3-phosphate O-acyltransferase, EC 2.3.1.51
   1-anteisopentadecanoyl-sn-glycerol 3-phosphate (12-methyl-tetradecanoyl, anteiso-C15) + fa4coa,Anteiso-C15:0 CoA Anteisopentadecanoyl-CoA -> Coenzyme A + proton + 1,2-dianteisopentadecanoyl-sn-glycerol 3-phosphate (12-methyl-tetradecanoyl, anteiso-C15)  (cytosol)
   Genes: QA3_RS09825

67. anteisopentadecanoyl-phosphatidate cytidylyltransferase, EC 2.7.7.41
   CTP + proton + 1,2-dianteisopentadecanoyl-sn-glycerol 3-phosphate (12-methyl-tetradecanoyl, anteiso-C15) -> CDP-1,2-dianteisopentadecanoylglycerol (12-methyl-tetradecanoyl, anteiso-C15) + Diphosphate  (cytosol)
   Genes: QA3_RS09070

68. anteisopentadecanoyl-CDPdiacylglycerolsn-glycerol-3-phosphate 3-phosphatidyltransferase, EC 2.7.8.5
   CDP-1,2-dianteisopentadecanoylglycerol (12-methyl-tetradecanoyl, anteiso-C15) + Glycerol 3-phosphate -> CMP + proton + Phosphatidylglycerophosphate (12-methyl-tetradecanoyl, anteiso-C15)  (cytosol)
   Genes: QA3_RS14815

69. anteisoheptadecanoyl-glycerol-3-phosphate O-acyltransferase, EC 2.3.1.15
   fa12coa,Anteiso-C17:0 CoA Anteisoheptadecanoyl-CoA + Glycerol 3-phosphate -> 1-anteisoheptadecanoyl-sn-glycerol 3-phosphate (14-methyl-hexadecanoyl, anteiso-C17) + Coenzyme A  (cytosol)
   Genes: unknown gene and QA3_RS14995

70. anteisoheptadecanoyl-1-acylglycerol-3-phosphate O-acyltransferase, EC 2.3.1.51
   1-anteisoheptadecanoyl-sn-glycerol 3-phosphate (14-methyl-hexadecanoyl, anteiso-C17) + fa12coa,Anteiso-C17:0 CoA Anteisoheptadecanoyl-CoA -> Coenzyme A + 1,2-dianteisoheptadecanoyl-sn-glycerol 3-phosphate (14-methyl-hexadecanoyl, anteiso-C17)  (cytosol)
   Genes: QA3_RS09825

71. anteisoheptadecanoyl-phosphatidate cytidylyltransferase, EC 2.7.7.41
   CTP + proton + 1,2-dianteisoheptadecanoyl-sn-glycerol 3-phosphate (14-methyl-hexadecanoyl, anteiso-C17) -> CDP-1,2-dianteisoheptadecanoylglycerol (14-methyl-hexadecanoyl, anteiso-C17) + Diphosphate  (cytosol)
   Genes: QA3_RS09070

72. anteisoheptadecanoyl-CDPdiacylglycerolsn-glycerol-3-phosphate 3-phosphatidyltransferase, EC 2.7.8.5
   CDP-1,2-dianteisoheptadecanoylglycerol (14-methyl-hexadecanoyl, anteiso-C17) + Glycerol 3-phosphate -> CMP + proton + Phosphatidylglycerophosphate (14-methyl-hexadecanoyl, anteiso-C17)  (cytosol)
   Genes: QA3_RS14815

73. anteisoheptadecanoyl-Phosphatidylglycerophosphate phosphohydrolase, EC 3.1.3.27
   Water + Phosphatidylglycerophosphate (14-methyl-hexadecanoyl, anteiso-C17) -> Phosphatidylglycerol (14-methyl-hexadecanoyl, anteiso-C17) + hydrogenphosphate  (cytosol)

74. anteisoheptadecanoyl-CDPdiacylglycerol-serine O-phosphatidyltransferase, EC 2.7.8.8
   CDP-1,2-dianteisoheptadecanoylglycerol (14-methyl-hexadecanoyl, anteiso-C17) + L-serine -> CMP + proton + Phosphatidylserine (14-methyl-hexadecanoyl, anteiso-C17)  (cytosol)

75. anteisoheptadecanoyl-phosphatidylserine decarboxylase, EC 4.1.1.65
   proton + Phosphatidylserine (14-methyl-hexadecanoyl, anteiso-C17) -> Carbon dioxide + Phosphatidylethanolamine (14-methyl-hexadecanoyl, anteiso-C17)  (cytosol)

76. anteisoheptadecanoyl-phosphatidic acid phosphatase, EC 3.1.3.4
   Water + 1,2-dianteisoheptadecanoyl-sn-glycerol 3-phosphate (14-methyl-hexadecanoyl, anteiso-C17) -> 1,2-Dianteisoheptadecanoyl-sn-glycerol + hydrogenphosphate  (cytosol)

77. anteisoheptadecanoyl-UDP-glucosyltransferase (monoglucosyl)
   1,2-Dianteisoheptadecanoyl-sn-glycerol + UDPglucose <-> proton + Monoglucosyl-1,2 dianteisoheptadecanoylglycerol + UDP  (cytosol)

78. anteisoheptadecanoyl-UDP-glucosyltransferase (diglucosyl)
   Monoglucosyl-1,2 dianteisoheptadecanoylglycerol + UDPglucose <-> Diglucosyl-1,2 dianteisoheptadecanoylglycerol + proton + UDP  (cytosol)

79. anteisoheptadecanoyl-Diacylglycerol kinase, EC 2.7.1.107
   1,2-Dianteisoheptadecanoyl-sn-glycerol + ATP -> ADP + proton + 1,2-dianteisoheptadecanoyl-sn-glycerol 3-phosphate (14-methyl-hexadecanoyl, anteiso-C17)  (cytosol)
   Genes: QA3_RS08690

80. isotetradecanoyl-glycerol-3-phosphate O-acyltransferase, EC 2.3.1.15
   Glycerol 3-phosphate + proton + fa1coa,Iso-C14:0 CoA Isotetradecanoyl-CoA -> 1-isotetradecanoyl-sn-glycerol 3-phosphate (12-methyl-tridecanoyl, iso-C14) + Coenzyme A  (cytosol)
   Genes: unknown gene and QA3_RS14995

81. isotetradecanoyl-1-acylglycerol-3-phosphate O-acyltransferase, EC 2.3.1.51
   1-isotetradecanoyl-sn-glycerol 3-phosphate (12-methyl-tridecanoyl, iso-C14) + fa1coa,Iso-C14:0 CoA Isotetradecanoyl-CoA -> Coenzyme A + proton + 1,2-diisotetradecanoyl-sn-glycerol 3-phosphate (12-methyl-tridecanoyl, iso-C14)  (cytosol)
   Genes: QA3_RS09825

82. isotetradecanoyl-phosphatidate cytidylyltransferase, EC 2.7.7.41
   CTP + proton + 1,2-diisotetradecanoyl-sn-glycerol 3-phosphate (12-methyl-tridecanoyl, iso-C14) -> CDP-1,2-diisotetradecanoylglycerol (12-methyl-tridecanoyl, iso-C14) + Diphosphate  (cytosol)
   Genes: QA3_RS09070

83. isotetradecanoyl-CDPdiacylglycerolsn-glycerol-3-phosphate 3-phosphatidyltransferase, EC 2.7.8.5
   CDP-1,2-diisotetradecanoylglycerol (12-methyl-tridecanoyl, iso-C14) + Glycerol 3-phosphate -> CMP + proton + Phosphatidylglycerophosphate (12-methyltridecanoyl, iso-C14)  (cytosol)
   Genes: QA3_RS14815

84. isopentadecanoyl-glycerol-3-phosphate O-acyltransferase, EC 2.3.1.15
   Glycerol 3-phosphate + proton + fa3coa,Iso-C15:0 CoA Isopentadecanoyl-CoA -> 1-isopentadecanoyl-sn-glycerol 3-phosphate (13-methyl-tetradecanoyl, iso-C15) + Coenzyme A  (cytosol)
   Genes: QA3_RS14995 and unknown gene

85. isopentadecanoyl-1-acylglycerol-3-phosphate O-acyltransferase, EC 2.3.1.51
   1-isopentadecanoyl-sn-glycerol 3-phosphate (13-methyl-tetradecanoyl, iso-C15) + fa3coa,Iso-C15:0 CoA Isopentadecanoyl-CoA -> Coenzyme A + proton + 1,2-diisopentadecanoyl-sn-glycerol 3-phosphate (13-methyl-tetradecanoyl, iso-C15)  (cytosol)
   Genes: QA3_RS09825

86. isopentadecanoyl-phosphatidate cytidylyltransferase, EC 2.7.7.41
   CTP + proton + 1,2-diisopentadecanoyl-sn-glycerol 3-phosphate (13-methyl-tetradecanoyl, iso-C15) -> CDP-1,2-diisopentadecanoylglycerol (13-methyl-tetradecanoyl, iso-C15) + Diphosphate  (cytosol)
   Genes: QA3_RS09070

87. isopentadecanoyl-CDPdiacylglycerolsn-glycerol-3-phosphate 3-phosphatidyltransferase, EC 2.7.8.5
   CDP-1,2-diisopentadecanoylglycerol (13-methyl-tetradecanoyl, iso-C15) + Glycerol 3-phosphate -> CMP + proton + Phosphatidylglycerophosphate (13-methyltetradecanoyl, iso-C15)  (cytosol)
   Genes: QA3_RS14815

88. isohexadecanoyl-glycerol-3-phosphate O-acyltransferase, EC 2.3.1.15
   Glycerol 3-phosphate + proton + fa6coa,Iso-C16:0 CoA Isohexadecanoyl-CoA -> 1-isohexadecanoyl-sn-glycerol 3-phosphate (14-methyl-pentadecanoyl, iso-C16) + Coenzyme A  (cytosol)
   Genes: QA3_RS14995 and unknown gene

89. isohexadecanoyl-1-acylglycerol-3-phosphate O-acyltransferase, EC 2.3.1.51
   1-isohexadecanoyl-sn-glycerol 3-phosphate (14-methyl-pentadecanoyl, iso-C16) + fa6coa,Iso-C16:0 CoA Isohexadecanoyl-CoA -> Coenzyme A + proton + 1,2-diisohexadecanoyl-sn-glycerol 3-phosphate (14-methyl-pentadecanoyl, iso-C16)  (cytosol)
   Genes: QA3_RS09825

90. isohexadecanoyl-phosphatidate cytidylyltransferase, EC 2.7.7.41
   CTP + proton + 1,2-diisohexadecanoyl-sn-glycerol 3-phosphate (14-methyl-pentadecanoyl, iso-C16) -> CDP-1,2-diisohexadecanoylglycerol (14-methyl-pentadecanoyl, iso-C16) + Diphosphate  (cytosol)
   Genes: QA3_RS09070

91. isohexadecanoyl-CDPdiacylglycerolsn-glycerol-3-phosphate 3-phosphatidyltransferase, EC 2.7.8.5
   CDP-1,2-diisohexadecanoylglycerol (14-methyl-pentadecanoyl, iso-C16) + Glycerol 3-phosphate -> CMP + proton + Phosphatidylglycerophosphate (14-methylpentadecanoyl, iso-C16)  (cytosol)
   Genes: QA3_RS14815

92. isoheptadecanoyl-glycerol-3-phosphate O-acyltransferase, EC 2.3.1.15
   Glycerol 3-phosphate + fa11coa, Iso-C17:0 CoA Isoheptadecanoyl-CoA -> 1-isoheptadecanoyl-sn-glycerol 3-phosphate (15-methyl-hexadecanoyl, iso-C17) + Coenzyme A  (cytosol)
   Genes: QA3_RS14995 and unknown gene

93. isoheptadecanoyl-1-acylglycerol-3-phosphate O-acyltransferase, EC 2.3.1.51
   1-isoheptadecanoyl-sn-glycerol 3-phosphate (15-methyl-hexadecanoyl, iso-C17) + fa11coa, Iso-C17:0 CoA Isoheptadecanoyl-CoA -> Coenzyme A + 1,2-diisoheptadecanoyl-sn-glycerol 3-phosphate (15-methyl-hexadecanoyl, iso-C17)  (cytosol)
   Genes: QA3_RS09825

94. isoheptadecanoyl-phosphatidate cytidylyltransferase, EC 2.7.7.41
   CTP + proton + 1,2-diisoheptadecanoyl-sn-glycerol 3-phosphate (15-methyl-hexadecanoyl, iso-C17) -> CDP-1,2-diisoheptadecanoylglycerol (15-methyl-hexadecanoyl, iso-C17) + Diphosphate  (cytosol)
   Genes: QA3_RS09070

95. isoheptadecanoyl-CDPdiacylglycerolsn-glycerol-3-phosphate 3-phosphatidyltransferase, EC 2.7.8.5
   CDP-1,2-diisoheptadecanoylglycerol (15-methyl-hexadecanoyl, iso-C17) + Glycerol 3-phosphate -> CMP + proton + Phosphatidylglycerophosphate (15-methyl-hexadecanoyl, iso-C17)  (cytosol)
   Genes: QA3_RS14815

96. isoheptadecanoyl-Phosphatidylglycerophosphate phosphohydrolase, EC 3.1.3.27
   Water + Phosphatidylglycerophosphate (15-methyl-hexadecanoyl, iso-C17) -> Phosphatidylglycerol (15-methyl-hexadecanoyl, iso-C17) + hydrogenphosphate  (cytosol)

97. isoheptadecanoyl-CDPdiacylglycerol-serine O-phosphatidyltransferase, EC 2.7.8.8
   CDP-1,2-diisoheptadecanoylglycerol (15-methyl-hexadecanoyl, iso-C17) + L-serine -> CMP + proton + Phosphatidylserine (15-methyl-hexadecanoyl, iso-C17)  (cytosol)

98. isoheptadecanoyl-phosphatidylserine decarboxylase, EC 4.1.1.65
   proton + Phosphatidylserine (15-methyl-hexadecanoyl, iso-C17) -> Carbon dioxide + Phosphatidylethanolamine (15-methyl-hexadecanoyl, iso-C17)  (cytosol)

99. isoheptadecanoyl-phosphatidic acid phosphatase, EC 3.1.3.4
   Water + 1,2-diisoheptadecanoyl-sn-glycerol 3-phosphate (15-methyl-hexadecanoyl, iso-C17) -> 1,2-Diisoheptadecanoyl-sn-glycerol + hydrogenphosphate  (cytosol)

100. isoheptadecanoyl-Diacylglycerol kinase, EC 2.7.1.107
   1,2-Diisoheptadecanoyl-sn-glycerol + ATP -> ADP + proton + 1,2-diisoheptadecanoyl-sn-glycerol 3-phosphate (15-methyl-hexadecanoyl, iso-C17)  (cytosol)
   Genes: QA3_RS08690

101. glycerol-3-phosphate cytidylyltransferase, EC 2.7.7.39
   CTP + Glycerol 3-phosphate + proton -> CDPglycerol + Diphosphate  (cytosol)
   Genes: QA3_RS04000

102. Glycerol-3-Phosphate Dehydrogenase (NAD), EC 1.1.1.94
   Glycerol 3-phosphate + Nicotinamide adenine dinucleotide <-> Dihydroxyacetone phosphate + proton + Nicotinamide adenine dinucleotide - reduced  (cytosol)
   Genes: QA3_RS06600

103. Alkaline Phosphatase, EC 3.1.3.1
   Dihydroxyacetone phosphate + Water -> glycerone + hydrogenphosphate  (cytosol)
   Genes: QA3_RS15615

104. glycerol-3-phosphate dehydrogenase (NADP), EC 1.1.1.94
   Glycerol 3-phosphate + Nicotinamide adenine dinucleotide phosphate -> Dihydroxyacetone phosphate + proton + Nicotinamide adenine dinucleotide phosphate - reduced  (cytosol)
   Genes: QA3_RS06600

105. glycerol 3 phosphate oxidase, EC 1.1.3.21
   Glycerol 3-phosphate + O2 -> Dihydroxyacetone phosphate + Hydrogen peroxide  (cytosol)
   Genes: QA3_RS07150

106. Phosphatidylserine syntase (n-C18:0), EC 2.7.8.8
   CDP-1,2-dioctadecanoylglycerol + L-serine -> CMP + proton + phosphatidylserine (dioctadecanoyl, n-C18:0)  (cytosol)

107. Phosphatidylserine decarboxylase (n-C18:0), EC 4.1.1.65
   proton + phosphatidylserine (dioctadecanoyl, n-C18:0) -> Carbon dioxide + phosphatidylethanolamine (dioctadecanoyl, n-C18:0)  (cytosol)

108. apolipoprotein N acyl transferase, EC 2.3.1.-
   Acetyl-CoA + Water + 2,3,4,5-Tetrahydrodipicolinate <-> N Acetyl L 2 amino 6 oxopimelate + Coenzyme A  (cytosol)
   Genes: 1151204.3.595.peg

109. diacylglycerol kinase (n-C12:0), EC 2.7.1.107
   1,2-Diacyl-sn-glycerol (didodecanoyl, n-C12:0) + ATP -> ADP + proton + 1,2-didodecanoyl-sn-glycerol 3-phosphate  (cytosol)
   Genes: QA3_RS08690

110. diacylglycerol kinase (n-C14:0), EC 2.7.1.107
   1,2-Diacyl-sn-glycerol (ditetradecanoyl, n-C14:0) + ATP -> ADP + proton + 1,2-ditetradecanoyl-sn-glycerol 3-phosphate  (cytosol)
   Genes: QA3_RS08690

111. diacylglycerol kinase (n-C14:1), EC 2.7.1.107
   1,2-Diacyl-sn-glycerol (ditetradec-7-enoyl, n-C14:1) + ATP -> ADP + proton + 1,2-ditetradec-7-enoyl-sn-glycerol 3-phosphate  (cytosol)
   Genes: QA3_RS08690

112. diacylglycerol kinase (n-C16:0), EC 2.7.1.107
   1,2-Diacyl-sn-glycerol (dihexadecanoyl, n-C16:0) + ATP -> ADP + proton + 1,2-dihexadecanoyl-sn-glycerol 3-phosphate  (cytosol)
   Genes: QA3_RS08690

113. diacylglycerol kinase (n-C16:1), EC 2.7.1.107
   1,2-Diacyl-sn-glycerol (dihexadec-9-enoyl, n-C16:1) + ATP -> ADP + proton + 1,2-dihexadec-9-enoyl-sn-glycerol 3-phosphate  (cytosol)
   Genes: QA3_RS08690

114. diacylglycerol kinase (n-C18:1), EC 2.7.1.107
   1,2-Diacyl-sn-glycerol (dioctadec-11-enoyl, n-C18:1) + ATP -> ADP + proton + 1,2-dioctadec-11-enoyl-sn-glycerol 3-phosphate  (cytosol)
   Genes: QA3_RS08690

115. Glycerophosphodiester Phosphodiesterase (Glycerophosphocholine), EC 3.1.4.2, 3.1.4.46
   sn-Glycero-3-phosphocholine + Water -> Choline + Glycerol 3-phosphate + proton  (cytosol)
   Genes: QA3_RS07970 or QA3_RS12850 or QA3_RS07045

116. anteisopentadecanoyl-Diacylglycerol kinase, EC 2.7.1.107
   1,2-Dianteisopentadecanoyl-sn-glycerol + ATP -> ADP + proton + 1,2-dianteisopentadecanoyl-sn-glycerol 3-phosphate (12-methyl-tetradecanoyl, anteiso-C15)  (cytosol)
   Genes: QA3_RS08690

117. isohexadecanoyl-Diacylglycerol kinase, EC 2.7.1.107
   1,2-Diisohexadecanoyl-sn-glycerol + ATP -> ADP + proton + 1,2-diisohexadecanoyl-sn-glycerol 3-phosphate (14-methyl-pentadecanoyl, iso-C16)  (cytosol)
   Genes: QA3_RS08690

118. isopentadecanoyl-Diacylglycerol kinase, EC 2.7.1.107
   1,2-Diisopentadecanoyl-sn-glycerol + ATP -> ADP + proton + 1,2-diisopentadecanoyl-sn-glycerol 3-phosphate (13-methyl-tetradecanoyl, iso-C15)  (cytosol)
   Genes: QA3_RS08690

119. isotetradecanoyl-Diacylglycerol kinase, EC 2.7.1.107
   1,2-Diisotetradecanoyl-sn-glycerol + ATP -> ADP + proton + 1,2-diisotetradecanoyl-sn-glycerol 3-phosphate (12-methyl-tridecanoyl, iso-C14)  (cytosol)
   Genes: QA3_RS08690

120. Lysophospholipase L1 (2-acylglycerophosphoethanolamine, n-C12:0), EC 3.1.1.5
   1-Acyl-sn-glycero-3-phosphoethanolamine (n-C12:0) + Water -> laurate + sn-Glycero-3-phosphoethanolamine + proton  (cytosol)
   Genes: QA3_RS16610

121. Glycerophosphodiester phosphodiesterase (Glycerophosphoethanolamine), EC 3.1.4.46
   sn-Glycero-3-phosphoethanolamine + Water -> Ethanolamine + Glycerol 3-phosphate + proton  (cytosol)
   Genes: QA3_RS12850 or QA3_RS07970 or QA3_RS07045

122. Lysophospholipase L1 (2-acylglycerophosphoethanolamine, n-C14:0), EC 3.1.1.5
   1-Acyl-sn-glycero-3-phosphoethanolamine (n-C14:0) + Water -> sn-Glycero-3-phosphoethanolamine + proton + tetradecanoate (n-C14:0)  (cytosol)
   Genes: QA3_RS16610

123. Lysophospholipase L1 (2-acylglycerophosphoethanolamine, n-C14:1), EC 3.1.1.5
   1-Acyl-sn-glycero-3-phosphoethanolamine (n-C14:1) + Water -> sn-Glycero-3-phosphoethanolamine + proton + tetradecenoate (n-C14:1)  (cytosol)
   Genes: QA3_RS16610

124. Lysophospholipase L1 (2-acylglycerophosphoethanolamine, n-C16:0), EC 3.1.1.5
   1-Acyl-sn-glycero-3-phosphoethanolamine (n-C16:0) + Water -> sn-Glycero-3-phosphoethanolamine + proton + Hexadecanoate (n-C16:0)  (cytosol)
   Genes: QA3_RS16610

125. Lysophospholipase L1 (2-acylglycerophosphoethanolamine, n-C16:1), EC 3.1.1.5
   1-Acyl-sn-glycero-3-phosphoethanolamine (n-C16:1) + Water -> sn-Glycero-3-phosphoethanolamine + proton + Hexadecenoate (n-C16:1)  (cytosol)
   Genes: QA3_RS16610

126. Lysophospholipase L1 (2-acylglycerophosphoethanolamine, n-C18:0), EC 3.1.1.5
   1-Acyl-sn-glycero-3-phosphoethanolamine (n-C18:0) + Water -> sn-Glycero-3-phosphoethanolamine + proton + octadecanoate (n-C18:0)  (cytosol)
   Genes: QA3_RS16610

127. Lysophospholipase L1 (2-acylglycerophosphoethanolamine, n-C18:1), EC 3.1.1.5
   1-Acyl-sn-glycero-3-phosphoethanolamine (n-C18:1) + Water -> sn-Glycero-3-phosphoethanolamine + proton + octadecenoate (n-C18:1)  (cytosol)
   Genes: QA3_RS16610

128. Lysophospholipase L1 (2-acylglycerophosphoglycerol, n-C12:0), EC 3.1.1.5
   1-Acyl-sn-glycero-3-phosphoglycerol (n-C12:0) + Water -> laurate + Glycerophosphoglycerol + proton  (cytosol)
   Genes: QA3_RS16610

129. Glycerophosphodiester phosphodiesterase (Glycerophosphoglycerol), EC 3.1.4.46
   Glycerophosphoglycerol + Water -> Glycerol 3-phosphate + Glycerol + proton  (cytosol)
   Genes: QA3_RS12850 or QA3_RS07970 or QA3_RS07045

130. Lysophospholipase L1 (2-acylglycerophosphoglycerol, n-C14:0), EC 3.1.1.5
   1-Acyl-sn-glycero-3-phosphoglycerol (n-C14:0) + Water -> Glycerophosphoglycerol + proton + tetradecanoate (n-C14:0)  (cytosol)
   Genes: QA3_RS16610

131. Lysophospholipase L1 (2-acylglycerophosphoglycerol, n-C14:1), EC 3.1.1.5
   1-Acyl-sn-glycero-3-phosphoglycerol (n-C14:1) + Water -> Glycerophosphoglycerol + proton + tetradecenoate (n-C14:1)  (cytosol)
   Genes: QA3_RS16610

132. Lysophospholipase L1 (2-acylglycerophosphoglycerol, n-C16:0), EC 3.1.1.5
   1-Acyl-sn-glycero-3-phosphoglycerol (n-C16:0) + Water -> Glycerophosphoglycerol + proton + Hexadecanoate (n-C16:0)  (cytosol)
   Genes: QA3_RS16610

133. Lysophospholipase L1 (2-acylglycerophosphoglycerol, n-C16:1), EC 3.1.1.5
   1-Acyl-sn-glycero-3-phosphoglycerol (n-C16:1) + Water -> Glycerophosphoglycerol + proton + Hexadecenoate (n-C16:1)  (cytosol)
   Genes: QA3_RS16610

134. Lysophospholipase L1 (2-acylglycerophosphoglycerol, n-C18:0), EC 3.1.1.5
   1-Acyl-sn-glycero-3-phosphoglycerol (n-C18:0) + Water -> Glycerophosphoglycerol + proton + octadecanoate (n-C18:0)  (cytosol)
   Genes: QA3_RS16610

135. Lysophospholipase L1 (2-acylglycerophosphoglycerol, n-C18:1), EC 3.1.1.5
   1-Acyl-sn-glycero-3-phosphoglycerol (n-C18:1) + Water -> Glycerophosphoglycerol + proton + octadecenoate (n-C18:1)  (cytosol)
   Genes: QA3_RS16610

136. Lysophospholipase L2 (2-acylglycerophosphotidate, n-C12:0), EC 3.1.1.5
   2-dodecanoyl-sn-glycerol 3-phosphate + Water -> laurate + Glycerol 3-phosphate + 2 proton  (cytosol)
   Genes: QA3_RS16610

137. Lysophospholipase L2 (2-acylglycerophosphotidate, n-C14:0), EC 3.1.1.5
   2-tetradecanoyl-sn-glycerol 3-phosphate + Water -> Glycerol 3-phosphate + 2 proton + tetradecanoate (n-C14:0)  (cytosol)
   Genes: QA3_RS16610

138. Lysophospholipase L2 (2-acylglycerophosphotidate, n-C14:1), EC 3.1.1.5
   2-tetradec-7-enoyl-sn-glycerol 3-phosphate + Water -> Glycerol 3-phosphate + 2 proton + tetradecenoate (n-C14:1)  (cytosol)
   Genes: QA3_RS16610

139. Lysophospholipase L2 (2-acylglycerophosphotidate, n-C16:0), EC 3.1.1.5
   2-hexadecanoyl-sn-glycerol 3-phosphate + Water -> Glycerol 3-phosphate + 2 proton + Hexadecanoate (n-C16:0)  (cytosol)
   Genes: QA3_RS16610

140. Lysophospholipase L2 (2-acylglycerophosphotidate, n-C16:1), EC 3.1.1.5
   2-hexadec-9-enoyl-sn-glycerol 3-phosphate + Water -> Glycerol 3-phosphate + 2 proton + Hexadecenoate (n-C16:1)  (cytosol)
   Genes: QA3_RS16610

141. Lysophospholipase L2 (2-acylglycerophosphotidate, n-C18:0), EC 3.1.1.5
   2-octadecanoyl-sn-glycerol 3-phosphate + Water -> Glycerol 3-phosphate + 2 proton + octadecanoate (n-C18:0)  (cytosol)
   Genes: QA3_RS16610

142. Lysophospholipase L2 (2-acylglycerophosphotidate, n-C18:1), EC 3.1.1.5
   2-octadec-11-enoyl-sn-glycerol 3-phosphate + Water -> Glycerol 3-phosphate + 2 proton + octadecenoate (n-C18:1)  (cytosol)
   Genes: QA3_RS16610

143. Lysophospholipase L2 (2-acylglycerophosphoethanolamine, n-C12:0), EC 3.1.1.5
   2-Acyl-sn-glycero-3-phosphoethanolamine (n-C12:0) + Water -> laurate + sn-Glycero-3-phosphoethanolamine + proton  (cytosol)
   Genes: QA3_RS16610

144. Lysophospholipase L2 (2-acylglycerophosphoethanolamine, n-C14:0), EC 3.1.1.5
   2-Acyl-sn-glycero-3-phosphoethanolamine (n-C14:0) + Water -> sn-Glycero-3-phosphoethanolamine + proton + tetradecanoate (n-C14:0)  (cytosol)
   Genes: QA3_RS16610

145. Lysophospholipase L2 (2-acylglycerophosphoethanolamine, n-C14:1), EC 3.1.1.5
   2-Acyl-sn-glycero-3-phosphoethanolamine (n-C14:1) + Water -> sn-Glycero-3-phosphoethanolamine + proton + tetradecenoate (n-C14:1)  (cytosol)
   Genes: QA3_RS16610

146. Lysophospholipase L2 (2-acylglycerophosphoethanolamine, n-C16:0), EC 3.1.1.5
   2-Acyl-sn-glycero-3-phosphoethanolamine (n-C16:0) + Water -> sn-Glycero-3-phosphoethanolamine + proton + Hexadecanoate (n-C16:0)  (cytosol)
   Genes: QA3_RS16610

147. Lysophospholipase L2 (2-acylglycerophosphoethanolamine, n-C16:1), EC 3.1.1.5
   2-Acyl-sn-glycero-3-phosphoethanolamine (n-C16:1) + Water -> sn-Glycero-3-phosphoethanolamine + proton + Hexadecenoate (n-C16:1)  (cytosol)
   Genes: QA3_RS16610

148. Lysophospholipase L2 (2-acylglycerophosphoethanolamine, n-C18:0), EC 3.1.1.5
   2-Acyl-sn-glycero-3-phosphoethanolamine (n-C18:0) + Water -> sn-Glycero-3-phosphoethanolamine + proton + octadecanoate (n-C18:0)  (cytosol)
   Genes: QA3_RS16610

149. Lysophospholipase L2 (2-acylglycerophosphoethanolamine, n-C18:1), EC 3.1.1.5
   2-Acyl-sn-glycero-3-phosphoethanolamine (n-C18:1) + Water -> sn-Glycero-3-phosphoethanolamine + proton + octadecenoate (n-C18:1)  (cytosol)
   Genes: QA3_RS16610

150. Lysophospholipase L2 (2-acylglycerophosphoglycerol, n-C12:0), EC 3.1.1.5
   2-Acyl-sn-glycero-3-phosphoglycerol (n-C12:0) + Water -> laurate + Glycerophosphoglycerol + proton  (cytosol)
   Genes: QA3_RS16610

151. Lysophospholipase L2 (2-acylglycerophosphoglycerol, n-C14:0), EC 3.1.1.5
   2-Acyl-sn-glycero-3-phosphoglycerol (n-C14:0) + Water -> Glycerophosphoglycerol + proton + tetradecanoate (n-C14:0)  (cytosol)
   Genes: QA3_RS16610

152. Lysophospholipase L2 (2-acylglycerophosphoglycerol, n-C14:1), EC 3.1.1.5
   2-Acyl-sn-glycero-3-phosphoglycerol (n-C14:1) + Water -> Glycerophosphoglycerol + proton + tetradecenoate (n-C14:1)  (cytosol)
   Genes: QA3_RS16610

153. Lysophospholipase L2 (2-acylglycerophosphoglycerol, n-C16:0), EC 3.1.1.5
   2-Acyl-sn-glycero-3-phosphoglycerol (n-C16:0) + Water -> Glycerophosphoglycerol + proton + Hexadecanoate (n-C16:0)  (cytosol)
   Genes: QA3_RS16610

154. Lysophospholipase L2 (2-acylglycerophosphoglycerol, n-C16:1), EC 3.1.1.5
   2-Acyl-sn-glycero-3-phosphoglycerol (n-C16:1) + Water -> Glycerophosphoglycerol + proton + Hexadecenoate (n-C16:1)  (cytosol)
   Genes: QA3_RS16610

155. Lysophospholipase L2 (2-acylglycerophosphoglycerol, n-C18:0), EC 3.1.1.5
   2-Acyl-sn-glycero-3-phosphoglycerol (n-C18:0) + Water -> Glycerophosphoglycerol + proton + octadecanoate (n-C18:0)  (cytosol)
   Genes: QA3_RS16610

156. Lysophospholipase L2 (2-acylglycerophosphoglycerol, n-C18:1), EC 3.1.1.5
   2-Acyl-sn-glycero-3-phosphoglycerol (n-C18:1) + Water -> Glycerophosphoglycerol + proton + octadecenoate (n-C18:1)  (cytosol)
   Genes: QA3_RS16610

Subsystem: Glycerophospholipid metabolism